Pentose phosphate pathway in an organism or community that the file does not name
Subsystem of EcanceriGB1 (maureencarey/paradigm), a genome-scale metabolic model of an organism or community that the file does not name. It holds 3 reactions and 1 gene.
The model file names no subsystems; reactions are grouped by the subsystem or pathway that their identifiers have in BiGG, VMH, KEGG or MetaCyc, so a group may be only a fragment of its pathway.

1. Glucose-6-phosphate-1-dehydrogenase (g6p-A) (G6PADH), EC 1.1.1.49
   Alpha-D-glucose 6 phosphate + NADP+ -> 6-phospho-D-glucono-1,5-lactone + H+ + NADPH  (cytosol)
   Genes: ECANGB1_1518-t39_1-p1

2. Glucose 6-phosphate dehydrogenase (G6PDH2r), EC 1.1.1.49, 1.1.1.363
   D-Glucose 6-phosphate + NADP+ -> 6-phospho-D-glucono-1,5-lactone + H+ + NADPH  (cytosol)
   Genes: ECANGB1_1518-t39_1-p1

3. Beta-D-Glucose-6-phosphate NADP+ 1-oxoreductase (G6PBDH), EC 1.1.1.49, 1.1.1.363
   Beta D glucose 6 phosphate + NADP+ -> 6-phospho-D-glucono-1,5-lactone + H+ + NADPH  (cytosol)
   Genes: ECANGB1_1518-t39_1-p1